Model Exported from COBRA Toolbox (emilpaulitz/PCM): MetaCyc:L-phenylalanine biosynthesis II
Organism: an organism or community that the file does not name
10 reactions and 7 genes.

1. AGN dehydratase, EC 4.2.1.91
   H+, proton + Arogenate + 1.69376 prot_G00131 → H2O, water + CO2, carbon dioxide + Phenylalanine  (chloroplast)
   Genes: ATIshikawa_1G17140

2. AGN dehydratase, EC 4.2.1.91
   H+, proton + Arogenate + 1.7505 prot_G00545 → H2O, water + CO2, carbon dioxide + Phenylalanine  (chloroplast)
   Genes: ATIshikawa_2G27240

3. AGN dehydratase, EC 4.2.1.91
   H+, proton + Arogenate + 1.6036 prot_G00801 → H2O, water + CO2, carbon dioxide + Phenylalanine  (chloroplast)
   Genes: ATIshikawa_3G16840

4. AGN dehydratase, EC 4.2.1.91
   H+, proton + Arogenate + 1.74026 prot_G01435 → H2O, water + CO2, carbon dioxide + Phenylalanine  (chloroplast)
   Genes: ATIshikawa_5G29330

5. Chorismate pyruvatemutase, EC 5.4.99.5
   Chorismate + 2.44581e-05 prot_G00826 → Prephenate  (chloroplast)
   Genes: ATIshikawa_3G37990

6. Chorismate pyruvatemutase (reversible), EC 5.4.99.5
   Prephenate + 9.50889e-05 prot_G00826 → Chorismate  (chloroplast)
   Genes: ATIshikawa_3G37990

7. L-arogenate:2-oxoglutarate aminotransferase (reversible), EC 2.6.1.57, 2.6.1.78
   Aspartate + Prephenate + 0.217949 prot_Q9SIE1 → Oxaloacetate + Arogenate  (chloroplast)
   Genes: At2g22250
   Note: Imported from aragem model, gpr from Uniprot

8. L-arogenate:2-oxoglutarate aminotransferase, EC 2.6.1.57, 2.6.1.78
   Oxaloacetate + Arogenate + 0.0283333 prot_Q9SIE1 → Aspartate + Prephenate  (chloroplast)
   Genes: At2g22250
   Note: Imported from aragem model, gpr from Uniprot

9. L-arogenate:2-oxoglutarate aminotransferase (reversible), EC 2.6.1.79
   Glutamate + Prephenate + 0.196343 prot_G00450 → alpha-Ketoglutarate, 2-Oxoglutarate + Arogenate  (chloroplast)
   Genes: ATIshikawa_2G22170

10. L-arogenate:2-oxoglutarate aminotransferase, EC 2.6.1.79
   alpha-Ketoglutarate, 2-Oxoglutarate + Arogenate + 0.0589028 prot_G00450 → Glutamate + Prephenate  (chloroplast)
   Genes: ATIshikawa_2G22170

Genes: ATIshikawa_1G17140, ATIshikawa_2G27240, ATIshikawa_3G16840, ATIshikawa_5G29330, ATIshikawa_3G37990, At2g22250, ATIshikawa_2G22170